Triacylglycerol metabolism TG(10:0/12:0/16:0) (PW007585)

Organism: Saccharomyces cerevisiae S288C
Source: YMDB

Proteins:
Diacylglycerol O-acyltransferase 1 (DGA1, YOR245C, Q08650); Probable 1-acyl-sn-glycerol-3-phosphate acyltransferase (SLC1, YDL052C, P33333); Glycerol-3-phosphate O-acyltransferase 1 (GPT1, YBL011W, P32784); Glycerol-3-phosphate O-acyltransferase 2 (GPT2, YKR067W, P36148); Lysophospholipid acyltransferase (ALE1, YOR175C, Q08548); CTP-dependent diacylglycerol kinase 1 (DGK1, YOR311C, Q12382); Sterol esterase TGL1 (TGL1, YKL140W, P34163); Lipase 2 (TGL2, YDR058C, P54857); Lipase 3 (TGL3, YMR313C, P40308); Lipase 5 (TGL5, YOR081C, Q12043); Lipase 4 (TGL4, YKR089C, P36165); Monoglyceride lipase (YJU3, YKL094W, P28321); Phosphatidic acid phosphohydrolase 1 (PAH1, YMR165C, P32567); Lysophosphatidic acid:oleoyl-CoA acyltransferase 1 (LOA1, YPR139C, Q06508)

Metabolites:
Coenzyme A; CDP; Palmitic acid; Glycerol 3-phosphate; Cytidine triphosphate; Glycerol; cerotic acid; hydron; water; phosphate; PA(16:0/16:1(9Z)); DG(10:0/16:0/0:0); LPA(10:0/0:0); MG(12:0/0:0/0:0); PA(10:0/16:0); TG(10:0/12:0/16:0)

Reactions of these enzymes among the pathway's metabolites:
1. DG(10:0/16:0/0:0) + Cytidine triphosphate => PA(10:0/16:0) + Hydrogen Ion + CDP; enzyme: CTP-dependent diacylglycerol kinase 1 (DGK1)
2. PA(10:0/16:0) + Water => DG(10:0/16:0/0:0) + Phosphate; enzyme: Phosphatidic acid phosphohydrolase 1 (PAH1)
3. DG(10:0/16:0/0:0) + water => hydron + Palmitic acid + MG(12:0/0:0/0:0); enzyme: Lipase 3 (TGL3)
4. MG(12:0/0:0/0:0) + water => Palmitic acid + hydron + Glycerol; enzyme: Monoglyceride lipase (YJU3)